Model Exported from COBRA Toolbox (emilpaulitz/PCM): Water-water cycle (part 8 of 206)
Organism: an organism or community that the file does not name
4779 reactions and 70 genes.

196. photosystem II, EC 1.10.3.9
   2 H2O, water [chloroplast] + 4 H+, proton [chloroplast] + 4 Photon [chloroplast] + 2 Plastoquinone-9 [chloroplast] + 0.00847227 prot_G00024 [chloroplast] + 0.00585607 prot_G00137 [chloroplast] + 0.00852701 prot_G00232 [chloroplast] + 0.0043989 prot_G00284 [chloroplast] + 0.00411388 prot_G00503 [chloroplast] + 0.00354605 prot_G00579 [chloroplast] + 0.00334461 prot_G00816 [chloroplast] + 0.00721216 prot_G01079 [chloroplast] + 0.0106338 prot_G01365 [chloroplast] + 0.0033811 prot_G01568 [chloroplast] + 0.0266649 prot_G01619 [chloroplast] + 0.0170967 prot_G01639 [chloroplast] + 0.0118793 prot_G01706 [chloroplast] + 0.0144323 prot_P56761 [chloroplast] + 0.00342562 prot_P56779 [chloroplast] + 0.00150243 prot_P56781 [chloroplast] + 0.0025454 prot_P56782 [chloroplast] + 0.00239724 prot_P56790 [chloroplast] + 0.00163125 prot_P60129 [chloroplast] + 0.00139477 prot_P61839 [chloroplast] + 0.00161446 prot_P62095 [chloroplast] + 0.00152104 prot_P62100 [chloroplast] + 0.00138054 prot_P62109 [chloroplast] + 0.00172321 prot_P62113 [chloroplast] => O2, oxygen [chloroplast] + 4 H+, proton [thylakoidLumen] + 2 Plastoquinol-9 [chloroplast]
   Genes: ATTanz_1_CG10190 and ATTanz_1_CG10500 and ATTanz_1_CG10930 and ATTanz_1_CG10940 and ATTanz_1_1G15490 and ATTanz_1_1G42390 and ATTanz_1_1G59910 and ATTanz_1_1G70640 and ATTanz_1_2G14190 and ATTanz_1_2G29960 and ATTanz_1_3G30260 and ATTanz_1_4G28350 and ATTanz_1_5G66040 and AtCg00070 and AtCg00080 and AtCg00220 and AtCg00270 and AtCg00300 and AtCg00550 and AtCg00560 and AtCg00570 and AtCg00580 and AtCg00690 and AtCg00700

197. photosystem II, EC 1.10.3.9
   2 H2O, water [chloroplast] + 4 H+, proton [chloroplast] + 4 Photon [chloroplast] + 2 Plastoquinone-9 [chloroplast] + 0.00847227 prot_G00024 [chloroplast] + 0.00585607 prot_G00137 [chloroplast] + 0.00852701 prot_G00232 [chloroplast] + 0.0043989 prot_G00284 [chloroplast] + 0.00411388 prot_G00503 [chloroplast] + 0.00354605 prot_G00579 [chloroplast] + 0.00334461 prot_G00816 [chloroplast] + 0.00721216 prot_G01079 [chloroplast] + 0.0106338 prot_G01365 [chloroplast] + 0.0033811 prot_G01568 [chloroplast] + 0.0170967 prot_G01717 [chloroplast] + 0.0118793 prot_G01726 [chloroplast] + 0.014829 prot_G01779 [chloroplast] + 0.0144323 prot_P56761 [chloroplast] + 0.00342562 prot_P56779 [chloroplast] + 0.00150243 prot_P56781 [chloroplast] + 0.0025454 prot_P56782 [chloroplast] + 0.00239724 prot_P56790 [chloroplast] + 0.00163125 prot_P60129 [chloroplast] + 0.00139477 prot_P61839 [chloroplast] + 0.00161446 prot_P62095 [chloroplast] + 0.00152104 prot_P62100 [chloroplast] + 0.00138054 prot_P62109 [chloroplast] + 0.00172321 prot_P62113 [chloroplast] => O2, oxygen [chloroplast] + 4 H+, proton [thylakoidLumen] + 2 Plastoquinol-9 [chloroplast]
   Genes: ATTanz_1_CG10040 and ATTanz_1_CG10430 and ATTanz_1_CG10940 and ATTanz_1_CG11150 and ATTanz_1_1G15490 and ATTanz_1_1G42390 and ATTanz_1_1G59910 and ATTanz_1_1G70640 and ATTanz_1_2G14190 and ATTanz_1_2G29960 and ATTanz_1_3G30260 and ATTanz_1_4G28350 and ATTanz_1_5G66040 and AtCg00070 and AtCg00080 and AtCg00220 and AtCg00270 and AtCg00300 and AtCg00550 and AtCg00560 and AtCg00570 and AtCg00580 and AtCg00690 and AtCg00700

198. photosystem II, EC 1.10.3.9
   2 H2O, water [chloroplast] + 4 H+, proton [chloroplast] + 4 Photon [chloroplast] + 2 Plastoquinone-9 [chloroplast] + 0.00847227 prot_G00024 [chloroplast] + 0.00585607 prot_G00137 [chloroplast] + 0.00852701 prot_G00232 [chloroplast] + 0.0043989 prot_G00284 [chloroplast] + 0.00411388 prot_G00503 [chloroplast] + 0.00354605 prot_G00579 [chloroplast] + 0.00334461 prot_G00816 [chloroplast] + 0.00721216 prot_G01079 [chloroplast] + 0.0106338 prot_G01365 [chloroplast] + 0.0170967 prot_G01639 [chloroplast] + 0.0118793 prot_G01726 [chloroplast] + 0.0033811 prot_G01740 [chloroplast] + 0.014829 prot_G01779 [chloroplast] + 0.0144323 prot_P56761 [chloroplast] + 0.00342562 prot_P56779 [chloroplast] + 0.00150243 prot_P56781 [chloroplast] + 0.0025454 prot_P56782 [chloroplast] + 0.00239724 prot_P56790 [chloroplast] + 0.00163125 prot_P60129 [chloroplast] + 0.00139477 prot_P61839 [chloroplast] + 0.00161446 prot_P62095 [chloroplast] + 0.00152104 prot_P62100 [chloroplast] + 0.00138054 prot_P62109 [chloroplast] + 0.00172321 prot_P62113 [chloroplast] => O2, oxygen [chloroplast] + 4 H+, proton [thylakoidLumen] + 2 Plastoquinol-9 [chloroplast]
   Genes: ATTanz_1_CG10040 and ATTanz_1_CG10430 and ATTanz_1_CG10930 and ATTanz_1_CG11160 and ATTanz_1_1G15490 and ATTanz_1_1G42390 and ATTanz_1_1G59910 and ATTanz_1_1G70640 and ATTanz_1_2G14190 and ATTanz_1_2G29960 and ATTanz_1_3G30260 and ATTanz_1_4G28350 and ATTanz_1_5G66040 and AtCg00070 and AtCg00080 and AtCg00220 and AtCg00270 and AtCg00300 and AtCg00550 and AtCg00560 and AtCg00570 and AtCg00580 and AtCg00690 and AtCg00700

199. photosystem II, EC 1.10.3.9
   2 H2O, water [chloroplast] + 4 H+, proton [chloroplast] + 4 Photon [chloroplast] + 2 Plastoquinone-9 [chloroplast] + 0.00847227 prot_G00024 [chloroplast] + 0.00585607 prot_G00137 [chloroplast] + 0.00852701 prot_G00232 [chloroplast] + 0.0043989 prot_G00284 [chloroplast] + 0.00411388 prot_G00503 [chloroplast] + 0.00354605 prot_G00579 [chloroplast] + 0.00334461 prot_G00816 [chloroplast] + 0.00721216 prot_G01079 [chloroplast] + 0.0106338 prot_G01365 [chloroplast] + 0.0162694 prot_G01576 [chloroplast] + 0.0118793 prot_G01726 [chloroplast] + 0.0033811 prot_G01765 [chloroplast] + 0.014829 prot_G01779 [chloroplast] + 0.0144323 prot_P56761 [chloroplast] + 0.00342562 prot_P56779 [chloroplast] + 0.00150243 prot_P56781 [chloroplast] + 0.0025454 prot_P56782 [chloroplast] + 0.00239724 prot_P56790 [chloroplast] + 0.00163125 prot_P60129 [chloroplast] + 0.00139477 prot_P61839 [chloroplast] + 0.00161446 prot_P62095 [chloroplast] + 0.00152104 prot_P62100 [chloroplast] + 0.00138054 prot_P62109 [chloroplast] + 0.00172321 prot_P62113 [chloroplast] => O2, oxygen [chloroplast] + 4 H+, proton [thylakoidLumen] + 2 Plastoquinol-9 [chloroplast]
   Genes: ATTanz_1_CG10040 and ATTanz_1_CG10430 and ATTanz_1_CG10730 and ATTanz_1_CG11360 and ATTanz_1_1G15490 and ATTanz_1_1G42390 and ATTanz_1_1G59910 and ATTanz_1_1G70640 and ATTanz_1_2G14190 and ATTanz_1_2G29960 and ATTanz_1_3G30260 and ATTanz_1_4G28350 and ATTanz_1_5G66040 and AtCg00070 and AtCg00080 and AtCg00220 and AtCg00270 and AtCg00300 and AtCg00550 and AtCg00560 and AtCg00570 and AtCg00580 and AtCg00690 and AtCg00700

200. photosystem II, EC 1.10.3.9
   2 H2O, water [chloroplast] + 4 H+, proton [chloroplast] + 4 Photon [chloroplast] + 2 Plastoquinone-9 [chloroplast] + 0.00847227 prot_G00024 [chloroplast] + 0.00585607 prot_G00137 [chloroplast] + 0.00852701 prot_G00232 [chloroplast] + 0.0043989 prot_G00284 [chloroplast] + 0.00411388 prot_G00503 [chloroplast] + 0.00354605 prot_G00579 [chloroplast] + 0.00334461 prot_G00816 [chloroplast] + 0.00721216 prot_G01079 [chloroplast] + 0.0106338 prot_G01365 [chloroplast] + 0.0162694 prot_G01576 [chloroplast] + 0.0033811 prot_G01636 [chloroplast] + 0.0266649 prot_G01696 [chloroplast] + 0.0118793 prot_G01706 [chloroplast] + 0.0144323 prot_P56761 [chloroplast] + 0.00342562 prot_P56779 [chloroplast] + 0.00150243 prot_P56781 [chloroplast] + 0.0025454 prot_P56782 [chloroplast] + 0.00239724 prot_P56790 [chloroplast] + 0.00163125 prot_P60129 [chloroplast] + 0.00139477 prot_P61839 [chloroplast] + 0.00161446 prot_P62095 [chloroplast] + 0.00152104 prot_P62100 [chloroplast] + 0.00138054 prot_P62109 [chloroplast] + 0.00172321 prot_P62113 [chloroplast] => O2, oxygen [chloroplast] + 4 H+, proton [thylakoidLumen] + 2 Plastoquinol-9 [chloroplast]
   Genes: ATTanz_1_CG10190 and ATTanz_1_CG10590 and ATTanz_1_CG10730 and ATTanz_1_CG11040 and ATTanz_1_1G15490 and ATTanz_1_1G42390 and ATTanz_1_1G59910 and ATTanz_1_1G70640 and ATTanz_1_2G14190 and ATTanz_1_2G29960 and ATTanz_1_3G30260 and ATTanz_1_4G28350 and ATTanz_1_5G66040 and AtCg00070 and AtCg00080 and AtCg00220 and AtCg00270 and AtCg00300 and AtCg00550 and AtCg00560 and AtCg00570 and AtCg00580 and AtCg00690 and AtCg00700

201. photosystem II, EC 1.10.3.9
   2 H2O, water [chloroplast] + 4 H+, proton [chloroplast] + 4 Photon [chloroplast] + 2 Plastoquinone-9 [chloroplast] + 0.00847227 prot_G00024 [chloroplast] + 0.00585607 prot_G00137 [chloroplast] + 0.00852701 prot_G00232 [chloroplast] + 0.0043989 prot_G00284 [chloroplast] + 0.00411388 prot_G00503 [chloroplast] + 0.00354605 prot_G00579 [chloroplast] + 0.00334461 prot_G00816 [chloroplast] + 0.00721216 prot_G01079 [chloroplast] + 0.0106338 prot_G01365 [chloroplast] + 0.0033811 prot_G01568 [chloroplast] + 0.0170967 prot_G01601 [chloroplast] + 0.0266649 prot_G01698 [chloroplast] + 0.0118793 prot_G01726 [chloroplast] + 0.0144323 prot_P56761 [chloroplast] + 0.00342562 prot_P56779 [chloroplast] + 0.00150243 prot_P56781 [chloroplast] + 0.0025454 prot_P56782 [chloroplast] + 0.00239724 prot_P56790 [chloroplast] + 0.00163125 prot_P60129 [chloroplast] + 0.00139477 prot_P61839 [chloroplast] + 0.00161446 prot_P62095 [chloroplast] + 0.00152104 prot_P62100 [chloroplast] + 0.00138054 prot_P62109 [chloroplast] + 0.00172321 prot_P62113 [chloroplast] => O2, oxygen [chloroplast] + 4 H+, proton [thylakoidLumen] + 2 Plastoquinol-9 [chloroplast]
   Genes: ATTanz_1_CG10040 and ATTanz_1_CG10540 and ATTanz_1_CG10940 and ATTanz_1_CG11030 and ATTanz_1_1G15490 and ATTanz_1_1G42390 and ATTanz_1_1G59910 and ATTanz_1_1G70640 and ATTanz_1_2G14190 and ATTanz_1_2G29960 and ATTanz_1_3G30260 and ATTanz_1_4G28350 and ATTanz_1_5G66040 and AtCg00070 and AtCg00080 and AtCg00220 and AtCg00270 and AtCg00300 and AtCg00550 and AtCg00560 and AtCg00570 and AtCg00580 and AtCg00690 and AtCg00700

202. photosystem II, EC 1.10.3.9
   2 H2O, water [chloroplast] + 4 H+, proton [chloroplast] + 4 Photon [chloroplast] + 2 Plastoquinone-9 [chloroplast] + 0.00847227 prot_G00024 [chloroplast] + 0.00585607 prot_G00137 [chloroplast] + 0.00852701 prot_G00232 [chloroplast] + 0.0043989 prot_G00284 [chloroplast] + 0.00411388 prot_G00503 [chloroplast] + 0.00354605 prot_G00579 [chloroplast] + 0.00334461 prot_G00816 [chloroplast] + 0.00721216 prot_G01079 [chloroplast] + 0.0106338 prot_G01365 [chloroplast] + 0.0033811 prot_G01636 [chloroplast] + 0.0170967 prot_G01673 [chloroplast] + 0.0266649 prot_G01698 [chloroplast] + 0.0118793 prot_G01761 [chloroplast] + 0.0144323 prot_P56761 [chloroplast] + 0.00342562 prot_P56779 [chloroplast] + 0.00150243 prot_P56781 [chloroplast] + 0.0025454 prot_P56782 [chloroplast] + 0.00239724 prot_P56790 [chloroplast] + 0.00163125 prot_P60129 [chloroplast] + 0.00139477 prot_P61839 [chloroplast] + 0.00161446 prot_P62095 [chloroplast] + 0.00152104 prot_P62100 [chloroplast] + 0.00138054 prot_P62109 [chloroplast] + 0.00172321 prot_P62113 [chloroplast] => O2, oxygen [chloroplast] + 4 H+, proton [thylakoidLumen] + 2 Plastoquinol-9 [chloroplast]
   Genes: ATTanz_1_CG10540 and ATTanz_1_CG11040 and ATTanz_1_CG11250 and ATTanz_1_CG12230 and ATTanz_1_1G15490 and ATTanz_1_1G42390 and ATTanz_1_1G59910 and ATTanz_1_1G70640 and ATTanz_1_2G14190 and ATTanz_1_2G29960 and ATTanz_1_3G30260 and ATTanz_1_4G28350 and ATTanz_1_5G66040 and AtCg00070 and AtCg00080 and AtCg00220 and AtCg00270 and AtCg00300 and AtCg00550 and AtCg00560 and AtCg00570 and AtCg00580 and AtCg00690 and AtCg00700

203. photosystem II, EC 1.10.3.9
   2 H2O, water [chloroplast] + 4 H+, proton [chloroplast] + 4 Photon [chloroplast] + 2 Plastoquinone-9 [chloroplast] + 0.00847227 prot_G00024 [chloroplast] + 0.00585607 prot_G00137 [chloroplast] + 0.00852701 prot_G00232 [chloroplast] + 0.0043989 prot_G00284 [chloroplast] + 0.00411388 prot_G00503 [chloroplast] + 0.00354605 prot_G00579 [chloroplast] + 0.00334461 prot_G00816 [chloroplast] + 0.00721216 prot_G01079 [chloroplast] + 0.0106338 prot_G01365 [chloroplast] + 0.0033811 prot_G01636 [chloroplast] + 0.0170967 prot_G01639 [chloroplast] + 0.0266649 prot_G01698 [chloroplast] + 0.0118793 prot_G01726 [chloroplast] + 0.0144323 prot_P56761 [chloroplast] + 0.00342562 prot_P56779 [chloroplast] + 0.00150243 prot_P56781 [chloroplast] + 0.0025454 prot_P56782 [chloroplast] + 0.00239724 prot_P56790 [chloroplast] + 0.00163125 prot_P60129 [chloroplast] + 0.00139477 prot_P61839 [chloroplast] + 0.00161446 prot_P62095 [chloroplast] + 0.00152104 prot_P62100 [chloroplast] + 0.00138054 prot_P62109 [chloroplast] + 0.00172321 prot_P62113 [chloroplast] => O2, oxygen [chloroplast] + 4 H+, proton [thylakoidLumen] + 2 Plastoquinol-9 [chloroplast]
   Genes: ATTanz_1_CG10040 and ATTanz_1_CG10540 and ATTanz_1_CG10930 and ATTanz_1_CG11040 and ATTanz_1_1G15490 and ATTanz_1_1G42390 and ATTanz_1_1G59910 and ATTanz_1_1G70640 and ATTanz_1_2G14190 and ATTanz_1_2G29960 and ATTanz_1_3G30260 and ATTanz_1_4G28350 and ATTanz_1_5G66040 and AtCg00070 and AtCg00080 and AtCg00220 and AtCg00270 and AtCg00300 and AtCg00550 and AtCg00560 and AtCg00570 and AtCg00580 and AtCg00690 and AtCg00700

204. photosystem II, EC 1.10.3.9
   2 H2O, water [chloroplast] + 4 H+, proton [chloroplast] + 4 Photon [chloroplast] + 2 Plastoquinone-9 [chloroplast] + 0.00847227 prot_G00024 [chloroplast] + 0.00585607 prot_G00137 [chloroplast] + 0.00852701 prot_G00232 [chloroplast] + 0.0043989 prot_G00284 [chloroplast] + 0.00411388 prot_G00503 [chloroplast] + 0.00354605 prot_G00579 [chloroplast] + 0.00334461 prot_G00816 [chloroplast] + 0.00721216 prot_G01079 [chloroplast] + 0.0106338 prot_G01365 [chloroplast] + 0.0118793 prot_G01575 [chloroplast] + 0.0162694 prot_G01576 [chloroplast] + 0.0266649 prot_G01698 [chloroplast] + 0.0033811 prot_G01740 [chloroplast] + 0.0144323 prot_P56761 [chloroplast] + 0.00342562 prot_P56779 [chloroplast] + 0.00150243 prot_P56781 [chloroplast] + 0.0025454 prot_P56782 [chloroplast] + 0.00239724 prot_P56790 [chloroplast] + 0.00163125 prot_P60129 [chloroplast] + 0.00139477 prot_P61839 [chloroplast] + 0.00161446 prot_P62095 [chloroplast] + 0.00152104 prot_P62100 [chloroplast] + 0.00138054 prot_P62109 [chloroplast] + 0.00172321 prot_P62113 [chloroplast] => O2, oxygen [chloroplast] + 4 H+, proton [thylakoidLumen] + 2 Plastoquinol-9 [chloroplast]
   Genes: ATTanz_1_CG10110 and ATTanz_1_CG10540 and ATTanz_1_CG10730 and ATTanz_1_CG11160 and ATTanz_1_1G15490 and ATTanz_1_1G42390 and ATTanz_1_1G59910 and ATTanz_1_1G70640 and ATTanz_1_2G14190 and ATTanz_1_2G29960 and ATTanz_1_3G30260 and ATTanz_1_4G28350 and ATTanz_1_5G66040 and AtCg00070 and AtCg00080 and AtCg00220 and AtCg00270 and AtCg00300 and AtCg00550 and AtCg00560 and AtCg00570 and AtCg00580 and AtCg00690 and AtCg00700

205. photosystem II, EC 1.10.3.9
   2 H2O, water [chloroplast] + 4 H+, proton [chloroplast] + 4 Photon [chloroplast] + 2 Plastoquinone-9 [chloroplast] + 0.00847227 prot_G00024 [chloroplast] + 0.00585607 prot_G00137 [chloroplast] + 0.00852701 prot_G00232 [chloroplast] + 0.0043989 prot_G00284 [chloroplast] + 0.00411388 prot_G00503 [chloroplast] + 0.00354605 prot_G00579 [chloroplast] + 0.00334461 prot_G00816 [chloroplast] + 0.00721216 prot_G01079 [chloroplast] + 0.0106338 prot_G01365 [chloroplast] + 0.0170967 prot_G01601 [chloroplast] + 0.0033811 prot_G01636 [chloroplast] + 0.0118793 prot_G01726 [chloroplast] + 0.014829 prot_G01779 [chloroplast] + 0.0144323 prot_P56761 [chloroplast] + 0.00342562 prot_P56779 [chloroplast] + 0.00150243 prot_P56781 [chloroplast] + 0.0025454 prot_P56782 [chloroplast] + 0.00239724 prot_P56790 [chloroplast] + 0.00163125 prot_P60129 [chloroplast] + 0.00139477 prot_P61839 [chloroplast] + 0.00161446 prot_P62095 [chloroplast] + 0.00152104 prot_P62100 [chloroplast] + 0.00138054 prot_P62109 [chloroplast] + 0.00172321 prot_P62113 [chloroplast] => O2, oxygen [chloroplast] + 4 H+, proton [thylakoidLumen] + 2 Plastoquinol-9 [chloroplast]
   Genes: ATTanz_1_CG10040 and ATTanz_1_CG10430 and ATTanz_1_CG11030 and ATTanz_1_CG11040 and ATTanz_1_1G15490 and ATTanz_1_1G42390 and ATTanz_1_1G59910 and ATTanz_1_1G70640 and ATTanz_1_2G14190 and ATTanz_1_2G29960 and ATTanz_1_3G30260 and ATTanz_1_4G28350 and ATTanz_1_5G66040 and AtCg00070 and AtCg00080 and AtCg00220 and AtCg00270 and AtCg00300 and AtCg00550 and AtCg00560 and AtCg00570 and AtCg00580 and AtCg00690 and AtCg00700

206. photosystem II, EC 1.10.3.9
   2 H2O, water [chloroplast] + 4 H+, proton [chloroplast] + 4 Photon [chloroplast] + 2 Plastoquinone-9 [chloroplast] + 0.00847227 prot_G00024 [chloroplast] + 0.00585607 prot_G00137 [chloroplast] + 0.00852701 prot_G00232 [chloroplast] + 0.0043989 prot_G00284 [chloroplast] + 0.00411388 prot_G00503 [chloroplast] + 0.00354605 prot_G00579 [chloroplast] + 0.00334461 prot_G00816 [chloroplast] + 0.00721216 prot_G01079 [chloroplast] + 0.0106338 prot_G01365 [chloroplast] + 0.0033811 prot_G01568 [chloroplast] + 0.0162694 prot_G01576 [chloroplast] + 0.0106965 prot_G01588 [chloroplast] + 0.0266649 prot_G01619 [chloroplast] + 0.0144323 prot_P56761 [chloroplast] + 0.00342562 prot_P56779 [chloroplast] + 0.00150243 prot_P56781 [chloroplast] + 0.0025454 prot_P56782 [chloroplast] + 0.00239724 prot_P56790 [chloroplast] + 0.00163125 prot_P60129 [chloroplast] + 0.00139477 prot_P61839 [chloroplast] + 0.00161446 prot_P62095 [chloroplast] + 0.00152104 prot_P62100 [chloroplast] + 0.00138054 prot_P62109 [chloroplast] + 0.00172321 prot_P62113 [chloroplast] => O2, oxygen [chloroplast] + 4 H+, proton [thylakoidLumen] + 2 Plastoquinol-9 [chloroplast]
   Genes: ATTanz_1_CG10360 and ATTanz_1_CG10500 and ATTanz_1_CG10730 and ATTanz_1_CG10940 and ATTanz_1_1G15490 and ATTanz_1_1G42390 and ATTanz_1_1G59910 and ATTanz_1_1G70640 and ATTanz_1_2G14190 and ATTanz_1_2G29960 and ATTanz_1_3G30260 and ATTanz_1_4G28350 and ATTanz_1_5G66040 and AtCg00070 and AtCg00080 and AtCg00220 and AtCg00270 and AtCg00300 and AtCg00550 and AtCg00560 and AtCg00570 and AtCg00580 and AtCg00690 and AtCg00700

207. photosystem II, EC 1.10.3.9
   2 H2O, water [chloroplast] + 4 H+, proton [chloroplast] + 4 Photon [chloroplast] + 2 Plastoquinone-9 [chloroplast] + 0.00847227 prot_G00024 [chloroplast] + 0.00585607 prot_G00137 [chloroplast] + 0.00852701 prot_G00232 [chloroplast] + 0.0043989 prot_G00284 [chloroplast] + 0.00411388 prot_G00503 [chloroplast] + 0.00354605 prot_G00579 [chloroplast] + 0.00334461 prot_G00816 [chloroplast] + 0.00721216 prot_G01079 [chloroplast] + 0.0106338 prot_G01365 [chloroplast] + 0.0118793 prot_G01575 [chloroplast] + 0.0162694 prot_G01576 [chloroplast] + 0.0033811 prot_G01664 [chloroplast] + 0.014829 prot_G01779 [chloroplast] + 0.0144323 prot_P56761 [chloroplast] + 0.00342562 prot_P56779 [chloroplast] + 0.00150243 prot_P56781 [chloroplast] + 0.0025454 prot_P56782 [chloroplast] + 0.00239724 prot_P56790 [chloroplast] + 0.00163125 prot_P60129 [chloroplast] + 0.00139477 prot_P61839 [chloroplast] + 0.00161446 prot_P62095 [chloroplast] + 0.00152104 prot_P62100 [chloroplast] + 0.00138054 prot_P62109 [chloroplast] + 0.00172321 prot_P62113 [chloroplast] => O2, oxygen [chloroplast] + 4 H+, proton [thylakoidLumen] + 2 Plastoquinol-9 [chloroplast]
   Genes: ATTanz_1_CG10110 and ATTanz_1_CG10430 and ATTanz_1_CG10730 and ATTanz_1_CG11260 and ATTanz_1_1G15490 and ATTanz_1_1G42390 and ATTanz_1_1G59910 and ATTanz_1_1G70640 and ATTanz_1_2G14190 and ATTanz_1_2G29960 and ATTanz_1_3G30260 and ATTanz_1_4G28350 and ATTanz_1_5G66040 and AtCg00070 and AtCg00080 and AtCg00220 and AtCg00270 and AtCg00300 and AtCg00550 and AtCg00560 and AtCg00570 and AtCg00580 and AtCg00690 and AtCg00700

208. photosystem II, EC 1.10.3.9
   2 H2O, water [chloroplast] + 4 H+, proton [chloroplast] + 4 Photon [chloroplast] + 2 Plastoquinone-9 [chloroplast] + 0.00847227 prot_G00024 [chloroplast] + 0.00585607 prot_G00137 [chloroplast] + 0.00852701 prot_G00232 [chloroplast] + 0.0043989 prot_G00284 [chloroplast] + 0.00411388 prot_G00503 [chloroplast] + 0.00354605 prot_G00579 [chloroplast] + 0.00334461 prot_G00816 [chloroplast] + 0.00721216 prot_G01079 [chloroplast] + 0.0106338 prot_G01365 [chloroplast] + 0.0162694 prot_G01576 [chloroplast] + 0.0266649 prot_G01619 [chloroplast] + 0.0033811 prot_G01664 [chloroplast] + 0.0118793 prot_G01726 [chloroplast] + 0.0144323 prot_P56761 [chloroplast] + 0.00342562 prot_P56779 [chloroplast] + 0.00150243 prot_P56781 [chloroplast] + 0.0025454 prot_P56782 [chloroplast] + 0.00239724 prot_P56790 [chloroplast] + 0.00163125 prot_P60129 [chloroplast] + 0.00139477 prot_P61839 [chloroplast] + 0.00161446 prot_P62095 [chloroplast] + 0.00152104 prot_P62100 [chloroplast] + 0.00138054 prot_P62109 [chloroplast] + 0.00172321 prot_P62113 [chloroplast] => O2, oxygen [chloroplast] + 4 H+, proton [thylakoidLumen] + 2 Plastoquinol-9 [chloroplast]
   Genes: ATTanz_1_CG10040 and ATTanz_1_CG10500 and ATTanz_1_CG10730 and ATTanz_1_CG11260 and ATTanz_1_1G15490 and ATTanz_1_1G42390 and ATTanz_1_1G59910 and ATTanz_1_1G70640 and ATTanz_1_2G14190 and ATTanz_1_2G29960 and ATTanz_1_3G30260 and ATTanz_1_4G28350 and ATTanz_1_5G66040 and AtCg00070 and AtCg00080 and AtCg00220 and AtCg00270 and AtCg00300 and AtCg00550 and AtCg00560 and AtCg00570 and AtCg00580 and AtCg00690 and AtCg00700

209. photosystem II, EC 1.10.3.9
   2 H2O, water [chloroplast] + 4 H+, proton [chloroplast] + 4 Photon [chloroplast] + 2 Plastoquinone-9 [chloroplast] + 0.00847227 prot_G00024 [chloroplast] + 0.00585607 prot_G00137 [chloroplast] + 0.00852701 prot_G00232 [chloroplast] + 0.0043989 prot_G00284 [chloroplast] + 0.00411388 prot_G00503 [chloroplast] + 0.00354605 prot_G00579 [chloroplast] + 0.00334461 prot_G00816 [chloroplast] + 0.00721216 prot_G01079 [chloroplast] + 0.0106338 prot_G01365 [chloroplast] + 0.0033811 prot_G01568 [chloroplast] + 0.0118793 prot_G01575 [chloroplast] + 0.0170967 prot_G01639 [chloroplast] + 0.0266649 prot_G01698 [chloroplast] + 0.0144323 prot_P56761 [chloroplast] + 0.00342562 prot_P56779 [chloroplast] + 0.00150243 prot_P56781 [chloroplast] + 0.0025454 prot_P56782 [chloroplast] + 0.00239724 prot_P56790 [chloroplast] + 0.00163125 prot_P60129 [chloroplast] + 0.00139477 prot_P61839 [chloroplast] + 0.00161446 prot_P62095 [chloroplast] + 0.00152104 prot_P62100 [chloroplast] + 0.00138054 prot_P62109 [chloroplast] + 0.00172321 prot_P62113 [chloroplast] => O2, oxygen [chloroplast] + 4 H+, proton [thylakoidLumen] + 2 Plastoquinol-9 [chloroplast]
   Genes: ATTanz_1_CG10110 and ATTanz_1_CG10540 and ATTanz_1_CG10930 and ATTanz_1_CG10940 and ATTanz_1_1G15490 and ATTanz_1_1G42390 and ATTanz_1_1G59910 and ATTanz_1_1G70640 and ATTanz_1_2G14190 and ATTanz_1_2G29960 and ATTanz_1_3G30260 and ATTanz_1_4G28350 and ATTanz_1_5G66040 and AtCg00070 and AtCg00080 and AtCg00220 and AtCg00270 and AtCg00300 and AtCg00550 and AtCg00560 and AtCg00570 and AtCg00580 and AtCg00690 and AtCg00700

210. photosystem II, EC 1.10.3.9
   2 H2O, water [chloroplast] + 4 H+, proton [chloroplast] + 4 Photon [chloroplast] + 2 Plastoquinone-9 [chloroplast] + 0.00847227 prot_G00024 [chloroplast] + 0.00585607 prot_G00137 [chloroplast] + 0.00852701 prot_G00232 [chloroplast] + 0.0043989 prot_G00284 [chloroplast] + 0.00411388 prot_G00503 [chloroplast] + 0.00354605 prot_G00579 [chloroplast] + 0.00334461 prot_G00816 [chloroplast] + 0.00721216 prot_G01079 [chloroplast] + 0.0106338 prot_G01365 [chloroplast] + 0.0162694 prot_G01576 [chloroplast] + 0.0266649 prot_G01696 [chloroplast] + 0.0118793 prot_G01726 [chloroplast] + 0.0033811 prot_G01740 [chloroplast] + 0.0144323 prot_P56761 [chloroplast] + 0.00342562 prot_P56779 [chloroplast] + 0.00150243 prot_P56781 [chloroplast] + 0.0025454 prot_P56782 [chloroplast] + 0.00239724 prot_P56790 [chloroplast] + 0.00163125 prot_P60129 [chloroplast] + 0.00139477 prot_P61839 [chloroplast] + 0.00161446 prot_P62095 [chloroplast] + 0.00152104 prot_P62100 [chloroplast] + 0.00138054 prot_P62109 [chloroplast] + 0.00172321 prot_P62113 [chloroplast] => O2, oxygen [chloroplast] + 4 H+, proton [thylakoidLumen] + 2 Plastoquinol-9 [chloroplast]
   Genes: ATTanz_1_CG10040 and ATTanz_1_CG10590 and ATTanz_1_CG10730 and ATTanz_1_CG11160 and ATTanz_1_1G15490 and ATTanz_1_1G42390 and ATTanz_1_1G59910 and ATTanz_1_1G70640 and ATTanz_1_2G14190 and ATTanz_1_2G29960 and ATTanz_1_3G30260 and ATTanz_1_4G28350 and ATTanz_1_5G66040 and AtCg00070 and AtCg00080 and AtCg00220 and AtCg00270 and AtCg00300 and AtCg00550 and AtCg00560 and AtCg00570 and AtCg00580 and AtCg00690 and AtCg00700

211. photosystem II, EC 1.10.3.9
   2 H2O, water [chloroplast] + 4 H+, proton [chloroplast] + 4 Photon [chloroplast] + 2 Plastoquinone-9 [chloroplast] + 0.00847227 prot_G00024 [chloroplast] + 0.00585607 prot_G00137 [chloroplast] + 0.00852701 prot_G00232 [chloroplast] + 0.0043989 prot_G00284 [chloroplast] + 0.00411388 prot_G00503 [chloroplast] + 0.00354605 prot_G00579 [chloroplast] + 0.00334461 prot_G00816 [chloroplast] + 0.00721216 prot_G01079 [chloroplast] + 0.0106338 prot_G01365 [chloroplast] + 0.0033811 prot_G01568 [chloroplast] + 0.0162694 prot_G01576 [chloroplast] + 0.0118793 prot_G01589 [chloroplast] + 0.0266649 prot_G01698 [chloroplast] + 0.0144323 prot_P56761 [chloroplast] + 0.00342562 prot_P56779 [chloroplast] + 0.00150243 prot_P56781 [chloroplast] + 0.0025454 prot_P56782 [chloroplast] + 0.00239724 prot_P56790 [chloroplast] + 0.00163125 prot_P60129 [chloroplast] + 0.00139477 prot_P61839 [chloroplast] + 0.00161446 prot_P62095 [chloroplast] + 0.00152104 prot_P62100 [chloroplast] + 0.00138054 prot_P62109 [chloroplast] + 0.00172321 prot_P62113 [chloroplast] => O2, oxygen [chloroplast] + 4 H+, proton [thylakoidLumen] + 2 Plastoquinol-9 [chloroplast]
   Genes: ATTanz_1_CG10300 and ATTanz_1_CG10540 and ATTanz_1_CG10730 and ATTanz_1_CG10940 and ATTanz_1_1G15490 and ATTanz_1_1G42390 and ATTanz_1_1G59910 and ATTanz_1_1G70640 and ATTanz_1_2G14190 and ATTanz_1_2G29960 and ATTanz_1_3G30260 and ATTanz_1_4G28350 and ATTanz_1_5G66040 and AtCg00070 and AtCg00080 and AtCg00220 and AtCg00270 and AtCg00300 and AtCg00550 and AtCg00560 and AtCg00570 and AtCg00580 and AtCg00690 and AtCg00700

212. photosystem II, EC 1.10.3.9
   2 H2O, water [chloroplast] + 4 H+, proton [chloroplast] + 4 Photon [chloroplast] + 2 Plastoquinone-9 [chloroplast] + 0.00847227 prot_G00024 [chloroplast] + 0.00585607 prot_G00137 [chloroplast] + 0.00852701 prot_G00232 [chloroplast] + 0.0043989 prot_G00284 [chloroplast] + 0.00411388 prot_G00503 [chloroplast] + 0.00354605 prot_G00579 [chloroplast] + 0.00334461 prot_G00816 [chloroplast] + 0.00721216 prot_G01079 [chloroplast] + 0.0106338 prot_G01365 [chloroplast] + 0.0162694 prot_G01576 [chloroplast] + 0.0118793 prot_G01706 [chloroplast] + 0.0033811 prot_G01740 [chloroplast] + 0.014829 prot_G01779 [chloroplast] + 0.0144323 prot_P56761 [chloroplast] + 0.00342562 prot_P56779 [chloroplast] + 0.00150243 prot_P56781 [chloroplast] + 0.0025454 prot_P56782 [chloroplast] + 0.00239724 prot_P56790 [chloroplast] + 0.00163125 prot_P60129 [chloroplast] + 0.00139477 prot_P61839 [chloroplast] + 0.00161446 prot_P62095 [chloroplast] + 0.00152104 prot_P62100 [chloroplast] + 0.00138054 prot_P62109 [chloroplast] + 0.00172321 prot_P62113 [chloroplast] => O2, oxygen [chloroplast] + 4 H+, proton [thylakoidLumen] + 2 Plastoquinol-9 [chloroplast]
   Genes: ATTanz_1_CG10190 and ATTanz_1_CG10430 and ATTanz_1_CG10730 and ATTanz_1_CG11160 and ATTanz_1_1G15490 and ATTanz_1_1G42390 and ATTanz_1_1G59910 and ATTanz_1_1G70640 and ATTanz_1_2G14190 and ATTanz_1_2G29960 and ATTanz_1_3G30260 and ATTanz_1_4G28350 and ATTanz_1_5G66040 and AtCg00070 and AtCg00080 and AtCg00220 and AtCg00270 and AtCg00300 and AtCg00550 and AtCg00560 and AtCg00570 and AtCg00580 and AtCg00690 and AtCg00700

213. photosystem II, EC 1.10.3.9
   2 H2O, water [chloroplast] + 4 H+, proton [chloroplast] + 4 Photon [chloroplast] + 2 Plastoquinone-9 [chloroplast] + 0.00847227 prot_G00024 [chloroplast] + 0.00585607 prot_G00137 [chloroplast] + 0.00852701 prot_G00232 [chloroplast] + 0.0043989 prot_G00284 [chloroplast] + 0.00411388 prot_G00503 [chloroplast] + 0.00354605 prot_G00579 [chloroplast] + 0.00334461 prot_G00816 [chloroplast] + 0.00721216 prot_G01079 [chloroplast] + 0.0106338 prot_G01365 [chloroplast] + 0.0170967 prot_G01601 [chloroplast] + 0.0033811 prot_G01664 [chloroplast] + 0.0266649 prot_G01698 [chloroplast] + 0.0118793 prot_G01761 [chloroplast] + 0.0144323 prot_P56761 [chloroplast] + 0.00342562 prot_P56779 [chloroplast] + 0.00150243 prot_P56781 [chloroplast] + 0.0025454 prot_P56782 [chloroplast] + 0.00239724 prot_P56790 [chloroplast] + 0.00163125 prot_P60129 [chloroplast] + 0.00139477 prot_P61839 [chloroplast] + 0.00161446 prot_P62095 [chloroplast] + 0.00152104 prot_P62100 [chloroplast] + 0.00138054 prot_P62109 [chloroplast] + 0.00172321 prot_P62113 [chloroplast] => O2, oxygen [chloroplast] + 4 H+, proton [thylakoidLumen] + 2 Plastoquinol-9 [chloroplast]
   Genes: ATTanz_1_CG10540 and ATTanz_1_CG11030 and ATTanz_1_CG11260 and ATTanz_1_CG12230 and ATTanz_1_1G15490 and ATTanz_1_1G42390 and ATTanz_1_1G59910 and ATTanz_1_1G70640 and ATTanz_1_2G14190 and ATTanz_1_2G29960 and ATTanz_1_3G30260 and ATTanz_1_4G28350 and ATTanz_1_5G66040 and AtCg00070 and AtCg00080 and AtCg00220 and AtCg00270 and AtCg00300 and AtCg00550 and AtCg00560 and AtCg00570 and AtCg00580 and AtCg00690 and AtCg00700

214. photosystem II, EC 1.10.3.9
   2 H2O, water [chloroplast] + 4 H+, proton [chloroplast] + 4 Photon [chloroplast] + 2 Plastoquinone-9 [chloroplast] + 0.00847227 prot_G00024 [chloroplast] + 0.00585607 prot_G00137 [chloroplast] + 0.00852701 prot_G00232 [chloroplast] + 0.0043989 prot_G00284 [chloroplast] + 0.00411388 prot_G00503 [chloroplast] + 0.00354605 prot_G00579 [chloroplast] + 0.00334461 prot_G00816 [chloroplast] + 0.00721216 prot_G01079 [chloroplast] + 0.0106338 prot_G01365 [chloroplast] + 0.0033811 prot_G01568 [chloroplast] + 0.0118793 prot_G01575 [chloroplast] + 0.0170967 prot_G01601 [chloroplast] + 0.014829 prot_G01779 [chloroplast] + 0.0144323 prot_P56761 [chloroplast] + 0.00342562 prot_P56779 [chloroplast] + 0.00150243 prot_P56781 [chloroplast] + 0.0025454 prot_P56782 [chloroplast] + 0.00239724 prot_P56790 [chloroplast] + 0.00163125 prot_P60129 [chloroplast] + 0.00139477 prot_P61839 [chloroplast] + 0.00161446 prot_P62095 [chloroplast] + 0.00152104 prot_P62100 [chloroplast] + 0.00138054 prot_P62109 [chloroplast] + 0.00172321 prot_P62113 [chloroplast] => O2, oxygen [chloroplast] + 4 H+, proton [thylakoidLumen] + 2 Plastoquinol-9 [chloroplast]
   Genes: ATTanz_1_CG10110 and ATTanz_1_CG10430 and ATTanz_1_CG10940 and ATTanz_1_CG11030 and ATTanz_1_1G15490 and ATTanz_1_1G42390 and ATTanz_1_1G59910 and ATTanz_1_1G70640 and ATTanz_1_2G14190 and ATTanz_1_2G29960 and ATTanz_1_3G30260 and ATTanz_1_4G28350 and ATTanz_1_5G66040 and AtCg00070 and AtCg00080 and AtCg00220 and AtCg00270 and AtCg00300 and AtCg00550 and AtCg00560 and AtCg00570 and AtCg00580 and AtCg00690 and AtCg00700

215. photosystem II, EC 1.10.3.9
   2 H2O, water [chloroplast] + 4 H+, proton [chloroplast] + 4 Photon [chloroplast] + 2 Plastoquinone-9 [chloroplast] + 0.00847227 prot_G00024 [chloroplast] + 0.00585607 prot_G00137 [chloroplast] + 0.00852701 prot_G00232 [chloroplast] + 0.0043989 prot_G00284 [chloroplast] + 0.00411388 prot_G00503 [chloroplast] + 0.00354605 prot_G00579 [chloroplast] + 0.00334461 prot_G00816 [chloroplast] + 0.00721216 prot_G01079 [chloroplast] + 0.0106338 prot_G01365 [chloroplast] + 0.0118793 prot_G01575 [chloroplast] + 0.0033811 prot_G01636 [chloroplast] + 0.0170967 prot_G01639 [chloroplast] + 0.014829 prot_G01779 [chloroplast] + 0.0144323 prot_P56761 [chloroplast] + 0.00342562 prot_P56779 [chloroplast] + 0.00150243 prot_P56781 [chloroplast] + 0.0025454 prot_P56782 [chloroplast] + 0.00239724 prot_P56790 [chloroplast] + 0.00163125 prot_P60129 [chloroplast] + 0.00139477 prot_P61839 [chloroplast] + 0.00161446 prot_P62095 [chloroplast] + 0.00152104 prot_P62100 [chloroplast] + 0.00138054 prot_P62109 [chloroplast] + 0.00172321 prot_P62113 [chloroplast] => O2, oxygen [chloroplast] + 4 H+, proton [thylakoidLumen] + 2 Plastoquinol-9 [chloroplast]
   Genes: ATTanz_1_CG10110 and ATTanz_1_CG10430 and ATTanz_1_CG10930 and ATTanz_1_CG11040 and ATTanz_1_1G15490 and ATTanz_1_1G42390 and ATTanz_1_1G59910 and ATTanz_1_1G70640 and ATTanz_1_2G14190 and ATTanz_1_2G29960 and ATTanz_1_3G30260 and ATTanz_1_4G28350 and ATTanz_1_5G66040 and AtCg00070 and AtCg00080 and AtCg00220 and AtCg00270 and AtCg00300 and AtCg00550 and AtCg00560 and AtCg00570 and AtCg00580 and AtCg00690 and AtCg00700

216. photosystem II, EC 1.10.3.9
   2 H2O, water [chloroplast] + 4 H+, proton [chloroplast] + 4 Photon [chloroplast] + 2 Plastoquinone-9 [chloroplast] + 0.00847227 prot_G00024 [chloroplast] + 0.00585607 prot_G00137 [chloroplast] + 0.00852701 prot_G00232 [chloroplast] + 0.0043989 prot_G00284 [chloroplast] + 0.00411388 prot_G00503 [chloroplast] + 0.00354605 prot_G00579 [chloroplast] + 0.00334461 prot_G00816 [chloroplast] + 0.00721216 prot_G01079 [chloroplast] + 0.0106338 prot_G01365 [chloroplast] + 0.0033811 prot_G01568 [chloroplast] + 0.0170967 prot_G01601 [chloroplast] + 0.0266649 prot_G01619 [chloroplast] + 0.0118793 prot_G01726 [chloroplast] + 0.0144323 prot_P56761 [chloroplast] + 0.00342562 prot_P56779 [chloroplast] + 0.00150243 prot_P56781 [chloroplast] + 0.0025454 prot_P56782 [chloroplast] + 0.00239724 prot_P56790 [chloroplast] + 0.00163125 prot_P60129 [chloroplast] + 0.00139477 prot_P61839 [chloroplast] + 0.00161446 prot_P62095 [chloroplast] + 0.00152104 prot_P62100 [chloroplast] + 0.00138054 prot_P62109 [chloroplast] + 0.00172321 prot_P62113 [chloroplast] => O2, oxygen [chloroplast] + 4 H+, proton [thylakoidLumen] + 2 Plastoquinol-9 [chloroplast]
   Genes: ATTanz_1_CG10040 and ATTanz_1_CG10500 and ATTanz_1_CG10940 and ATTanz_1_CG11030 and ATTanz_1_1G15490 and ATTanz_1_1G42390 and ATTanz_1_1G59910 and ATTanz_1_1G70640 and ATTanz_1_2G14190 and ATTanz_1_2G29960 and ATTanz_1_3G30260 and ATTanz_1_4G28350 and ATTanz_1_5G66040 and AtCg00070 and AtCg00080 and AtCg00220 and AtCg00270 and AtCg00300 and AtCg00550 and AtCg00560 and AtCg00570 and AtCg00580 and AtCg00690 and AtCg00700

217. photosystem II, EC 1.10.3.9
   2 H2O, water [chloroplast] + 4 H+, proton [chloroplast] + 4 Photon [chloroplast] + 2 Plastoquinone-9 [chloroplast] + 0.00847227 prot_G00024 [chloroplast] + 0.00585607 prot_G00137 [chloroplast] + 0.00852701 prot_G00232 [chloroplast] + 0.0043989 prot_G00284 [chloroplast] + 0.00411388 prot_G00503 [chloroplast] + 0.00354605 prot_G00579 [chloroplast] + 0.00334461 prot_G00816 [chloroplast] + 0.00721216 prot_G01079 [chloroplast] + 0.0106338 prot_G01365 [chloroplast] + 0.0266649 prot_G01619 [chloroplast] + 0.0033811 prot_G01636 [chloroplast] + 0.0170967 prot_G01639 [chloroplast] + 0.0118793 prot_G01726 [chloroplast] + 0.0144323 prot_P56761 [chloroplast] + 0.00342562 prot_P56779 [chloroplast] + 0.00150243 prot_P56781 [chloroplast] + 0.0025454 prot_P56782 [chloroplast] + 0.00239724 prot_P56790 [chloroplast] + 0.00163125 prot_P60129 [chloroplast] + 0.00139477 prot_P61839 [chloroplast] + 0.00161446 prot_P62095 [chloroplast] + 0.00152104 prot_P62100 [chloroplast] + 0.00138054 prot_P62109 [chloroplast] + 0.00172321 prot_P62113 [chloroplast] => O2, oxygen [chloroplast] + 4 H+, proton [thylakoidLumen] + 2 Plastoquinol-9 [chloroplast]
   Genes: ATTanz_1_CG10040 and ATTanz_1_CG10500 and ATTanz_1_CG10930 and ATTanz_1_CG11040 and ATTanz_1_1G15490 and ATTanz_1_1G42390 and ATTanz_1_1G59910 and ATTanz_1_1G70640 and ATTanz_1_2G14190 and ATTanz_1_2G29960 and ATTanz_1_3G30260 and ATTanz_1_4G28350 and ATTanz_1_5G66040 and AtCg00070 and AtCg00080 and AtCg00220 and AtCg00270 and AtCg00300 and AtCg00550 and AtCg00560 and AtCg00570 and AtCg00580 and AtCg00690 and AtCg00700

218. photosystem II, EC 1.10.3.9
   2 H2O, water [chloroplast] + 4 H+, proton [chloroplast] + 4 Photon [chloroplast] + 2 Plastoquinone-9 [chloroplast] + 0.00847227 prot_G00024 [chloroplast] + 0.00585607 prot_G00137 [chloroplast] + 0.00852701 prot_G00232 [chloroplast] + 0.0043989 prot_G00284 [chloroplast] + 0.00411388 prot_G00503 [chloroplast] + 0.00354605 prot_G00579 [chloroplast] + 0.00334461 prot_G00816 [chloroplast] + 0.00721216 prot_G01079 [chloroplast] + 0.0106338 prot_G01365 [chloroplast] + 0.0162694 prot_G01576 [chloroplast] + 0.0118793 prot_G01589 [chloroplast] + 0.0033811 prot_G01636 [chloroplast] + 0.014829 prot_G01779 [chloroplast] + 0.0144323 prot_P56761 [chloroplast] + 0.00342562 prot_P56779 [chloroplast] + 0.00150243 prot_P56781 [chloroplast] + 0.0025454 prot_P56782 [chloroplast] + 0.00239724 prot_P56790 [chloroplast] + 0.00163125 prot_P60129 [chloroplast] + 0.00139477 prot_P61839 [chloroplast] + 0.00161446 prot_P62095 [chloroplast] + 0.00152104 prot_P62100 [chloroplast] + 0.00138054 prot_P62109 [chloroplast] + 0.00172321 prot_P62113 [chloroplast] => O2, oxygen [chloroplast] + 4 H+, proton [thylakoidLumen] + 2 Plastoquinol-9 [chloroplast]
   Genes: ATTanz_1_CG10300 and ATTanz_1_CG10430 and ATTanz_1_CG10730 and ATTanz_1_CG11040 and ATTanz_1_1G15490 and ATTanz_1_1G42390 and ATTanz_1_1G59910 and ATTanz_1_1G70640 and ATTanz_1_2G14190 and ATTanz_1_2G29960 and ATTanz_1_3G30260 and ATTanz_1_4G28350 and ATTanz_1_5G66040 and AtCg00070 and AtCg00080 and AtCg00220 and AtCg00270 and AtCg00300 and AtCg00550 and AtCg00560 and AtCg00570 and AtCg00580 and AtCg00690 and AtCg00700